Fructose and mannose metabolism in Lactiplantibacillus plantarum
Subsystem of Lactobacillus plantarum strain MHO2.4 (Tjmoutinho/Lactobacillus), a genome-scale metabolic model of Lactiplantibacillus plantarum. It holds 9 reactions and 11 genes.
The model file names no subsystems; reactions are grouped by the subsystem or pathway that their identifiers have in BiGG, VMH, KEGG or MetaCyc, so a group may be only a fragment of its pathway.

- NAD + Sorbitol 6-phosphate <=> NADH + H+ + D-fructose-6-phosphate in the cytosol. D-sorbitol-6-phosphate:NAD 2-oxidoreductase (EC 1.1.1.140), encoded by 1590_._336_._peg_._1456 or 1590_._336_._peg_._1456.
- ATP + L-Fucose <=> ADP + H+ + L-Fucose 1-phosphate in the cytosol. ATP:6-deoxy-L-galactose 1-phosphotransferase (EC 2.7.1.52), encoded by 1590_._336_._peg_._2687.
- ATP + D-Fructose <=> ADP + H+ + D-fructose-1-phosphate in the cytosol. ATP:D-fructose 1-phosphotransferase (EC 2.7.1.3), encoded by 1590_._336_._peg_._918.
- ATP + D-fructose-1-phosphate <=> ADP + H+ + D-fructose-1,6-bisphosphate in the cytosol. ATP:D-fructose-1-phosphate 6-phosphotransferase (EC 2.7.1.56), encoded by 1590_._336_._peg_._2687 or 1590_._336_._peg_._1597.
- D-fructose-1-phosphate <=> Glycerone-phosphate + D-Glyceraldehyde in the cytosol. D-Fructose 1-phosphate D-glyceraldehyde-3-phosphate-lyase (EC 4.1.2.13), encoded by 1590_._336_._peg_._2288.
- L-Rhamnulose 1-phosphate <=> Glycerone-phosphate + L-Lactaldehyde in the cytosol. L-Rhamnulose-1-phosphate lactaldehyde-lyase (EC 4.1.2.19), encoded by 1590_._336_._peg_._1688 or (1590_._336_._peg_._1138 or 1590_._336_._peg_._1660).
- ATP + D-Glyceraldehyde <=> ADP + H+ + Glyceraldehyde3-phosphate in the cytosol. ATP:D-glyceraldehyde 3-phosphotransferase (EC 2.7.1.28), encoded by 1590_._336_._peg_._406.
- L-Rhamnose <=> L-Rhamnulose in the cytosol. L-Rhamnose ketol-isomerase (EC 5.3.1.14), encoded by 1590_._336_._peg_._1689 or 1590_._336_._peg_._1689.
- ATP + L-Rhamnulose <=> ADP + H+ + L-Rhamnulose 1-phosphate in the cytosol. ATP:L-rhamnulose 1-phosphotransferase (EC 2.7.1.5), encoded by 1590_._336_._peg_._1691.